Vitamins and Cofactor Biosynthesis in an organism or community that the file does not name
Subsystem of B_fragilis (behzadk/ParaGEM), a genome-scale metabolic model of an organism or community that the file does not name. It holds 7 reactions and 5 genes.
The model file names no subsystems; reactions are grouped by the subsystem or pathway that their identifiers have in BiGG, VMH, KEGG or MetaCyc, so a group may be only a fragment of its pathway.

1. Oxygen Independent coproporphyrinogen-III oxidase (CPPPGOAN2)
   2 S-Adenosyl-L-methionine + Coproporphyrinogen III + 2 NADPH + 2 Ferredoxin (oxidized form 4:2) → 2 CO2 + 2 5'-Deoxyadenosine + 2 H+ + 2 L-Methionine + 2 NADP+ + Protoporphyrinogen IX + 2 Ferredoxin (reduced form 4:2)  (cytosol)
   Genes: CAH09320_1

2. Protoporphyrinogen oxidase (anaerobic, FAD) (PPPGO4)
   3 FAD + Protoporphyrinogen IX → 3 FADH2 + Protoporphyrin  (cytosol)
   Genes: CAH07681_1

3. Hydroxymethylpyrimidine kinase (CTP) (HMPK2)
   4-Amino-5-hydroxymethyl-2-methylpyrimidine + CTP → 4-Amino-2-methyl-5-phosphomethylpyrimidine + CDP + H+  (cytosol)
   Genes: CAH08051_1

4. Hydroxymethylpyrimidine kinase (UTP) (HMPK3)
   4-Amino-5-hydroxymethyl-2-methylpyrimidine + UTP → 4-Amino-2-methyl-5-phosphomethylpyrimidine + H+ + UDP  (cytosol)
   Genes: CAH08051_1

5. Hydroxymethylpyrimidine kinase (GTP) (HMPK4)
   4-Amino-5-hydroxymethyl-2-methylpyrimidine + GTP → 4-Amino-2-methyl-5-phosphomethylpyrimidine + GDP + H+  (cytosol)
   Genes: CAH08051_1

6. 5,10-methylenetetrahydrofolate reductase (FADH2) (MTHFR), EC 1.7.99.5
   FADH2 + H+ + 5,10-Methylenetetrahydrofolate → 5-Methyltetrahydrofolate + FAD  (cytosol)
   Genes: CAH09045_1

7. Phosphopantothenate-cysteine ligase (PPNCL), EC 6.3.2.5
   D-4'-Phosphopantothenate + CTP + L-Cysteine → N-((R)-4-Phosphopantothenoyl)-L-cysteine + CDP + H+ + Phosphate  (cytosol)
   Genes: CAH08549_1

Genes: CAH09320_1, CAH08051_1, CAH09045_1, CAH08549_1, CAH07681_1